# Naphthalene degradation - Sporosarcina sp. Te-1
KEGG pathway spoo00626
Organism: Sporosarcina sp. Te-1 (Prokaryotes > Bacteria > Bacilli > Sporosarcina)
Projected from a reference pathway through KEGG orthologs, so not all of it need apply to this organism.
Class: Metabolism > Xenobiotics biodegradation and metabolism

Reactions:
1-Hydroxymethylnaphthalene => 1-Naphthaldehyde. 1-Hydroxymethylnaphthalene + NAD+ <=> 1-Naphthaldehyde + NADH + H+ (R06917, EC 1.1.1.1). Catalysed by S-(hydroxymethyl)glutathione dehydrogenase / alcohol dehydrogenase: J3U78_12625.
(2-Naphthyl)methanol => 2-Naphthaldehyde. (2-Naphthyl)methanol + NAD+ <=> 2-Naphthaldehyde + NADH + H+ (R06927, EC 1.1.1.1). Catalysed by S-(hydroxymethyl)glutathione dehydrogenase / alcohol dehydrogenase: J3U78_12625.
